Vitamin B12 and protoheme metabolism in an organism or community that the file does not name
Subsystem of SRR9220222.asm1 (Gibbons-Lab/2021_microbiome_course_data), a genome-scale metabolic model of an organism or community that the file does not name. It holds 3 reactions and 2 genes.
The model file names no subsystems; reactions are grouped by the subsystem or pathway that their identifiers have in BiGG, VMH, KEGG or MetaCyc, so a group may be only a fragment of its pathway.

1. GDOCBIK
   Adenosyl cobinamide + GTP ⇌ Adenosyl cobinamide phosphate + GDP + H+  (cytosol)
   Genes: k141_249_33

2. SAMU3
   S-Adenosyl-L-methionine + 7 H+ + Uroporphyrinogen III → S-Adenosyl-L-homocysteine + Precorrin-1  (cytosol)
   Genes: k141_226_31

3. ALMPC
   S-Adenosyl-L-methionine + Precorrin-1 → S-Adenosyl-L-homocysteine + Dihydrosirohydrochlorin + 8 H+  (cytosol)
   Genes: k141_226_31

Genes: k141_226_31, k141_249_33